One subsystem of Path2Models BMID000000142468, a genome-scale metabolic model of Escherichia coli P12b: 13 reactions and 20 genes.
The model assigns no subsystems; reactions are grouped by the KEGG pathway of their KEGG reaction, so a group may be only a fragment of its pathway. Arrows are two-way because the pipeline did not curate directions.

1. ATP:(R)-glycerate 3-phosphotransferase, EC 2.7.1.31
   H(+) + 3-phospho-D-glycerate + ADP <=> D-glycerate + ATP  (intracellular)
   Genes: P12B_c0527 or P12B_c3239 or MetaCyc_GI9X_535_MONOMER

2. D-Glyceraldehyde:NAD+ oxidoreductase, EC 1.2.1.3
   H2O + D-glyceraldehyde + NAD(+) <=> 2 H(+) + NADH(2-) + D-glycerate  (intracellular)
   Genes: MetaCyc_GI9X_1718_MONOMER or MetaCyc_GI9X_3786_MONOMER

3. glycerol:NAD+ 2-oxidoreductase, EC 1.1.1.1, 1.1.1.14, 1.1.1.287, 1.1.1.6, 1.1.99.22
   H(+) + NADH(2-) + glycerone <=> NAD(+) + alditol  (intracellular)
   Genes: P12B_c4067 or MetaCyc_GI9X_4151_MONOMER

4. ATP:glycerol 3-phosphotransferase, EC 2.7.1.30
   H(+) + sn-glycerol 3-phosphate(2-) + ADP <=> ATP + alditol  (intracellular)
   Genes: P12B_c4041 or MetaCyc_GI9X_4125_MONOMER

5. glycerol:NADP+ 2-oxidoreductase (glycerone-forming), EC 1.1.1.-, 1.1.1.156
   H(+) + glycerone + NADPH <=> NADP(+) + alditol  (intracellular)
   Genes: P12B_c4067

6. sn-glycerol-3-phosphate phosphohydrolase, EC 3.1.3.21
   H2O + sn-glycerol 3-phosphate(2-) <=> alditol + phosphate  (intracellular)
   Genes: P12B_c4041

7. ATP:glycerone phosphotransferase, EC 2.7.1.29
   H(+) + ADP + glycerone phosphate <=> ATP + glycerone  (intracellular)
   Genes: P12B_c1935 or P12B_c1936

8. Digalactosyl-diacylglycerol galactohydrolase, EC 3.2.1.22
   3-[alpha-D-galactosyl-(1->6)-beta-D-galactosyl]-1,2-diacyl-sn-glycerol + H2O <=> D-galactopyranose + 1,2-diacyl-3-beta-D-galactosyl-sn-glycerol  (intracellular)
   Genes: P12B_c4222

9. acyl-CoA:1-acyl-sn-glycerol-3-phosphate 2-O-acyltransferase, EC 2.3.1.51
   a 1,2-diacylglycerol-3-phosphate + CoA <=> 1-acyl-sn-glycerol 3-phosphate + acyl-CoA  (intracellular)
   Genes: P12B_c3118 or MetaCyc_GI9X_3177_MONOMER

10. acyl-CoA:sn-glycerol-3-phosphate 1-O-acyltransferase, EC 2.3.1.15
   CoA + 1-acyl-sn-glycerol 3-phosphate <=> acyl-CoA + sn-glycerol 3-phosphate(2-)  (intracellular)
   Genes: P12B_c3155 or P12B_c4148 or MetaCyc_GI9X_4244_MONOMER

11. Phosphatidylglycerol:membrane-derived-oligosaccharide-D-glucose glycerophosphotransferase, EC 2.7.8.20
   Diglucosyl-diacylglycerol + sn-glycerol 3-phosphate(2-) <=> Glycerophosphoglycoglycerolipid + 1,2-diacyl-sn-glycerol  (intracellular)
   Genes: P12B_c4437

12. ATP:1,2-diacylglycerol 3-phosphotransferase, EC 2.7.1.107
   H(+) + a 1,2-diacylglycerol-3-phosphate + ADP <=> ATP + 1,2-diacyl-sn-glycerol  (intracellular)
   Genes: P12B_c4149 or MetaCyc_GI9X_4245_MONOMER

13. 1,2-diacyl-sn-glycerol 3-phosphate phosphohydrolase, EC 3.1.3.4, 3.1.3.81
   1,2-diacyl-sn-glycerol + phosphate <=> a 1,2-diacylglycerol-3-phosphate + H2O  (intracellular)
   Genes: P12B_c4149

Subsystem: Glycerolipid metabolism